A KEGG organism pathway
Organism: Pseudomonas simiae PICF7 (Prokaryotes > Bacteria > other Gammaproteobacteria > Pseudomonas)
The steps and any description are KEGG's general ones. This genome's genes are matched to them by orthology.
Only part of this genome's gene assignments is listed here.

Interactions and regulation (reference wiring, genes placed by orthology)
* Key: -> activation, -| inhibition, => induced expression, =| repressed expression, --- binding, -+- dissociation, ..> indirect effect, -/- lost interaction, ... state change.
* PFLUOLIPICF717085 [csrA] => PFLUOLIPICF720245 [barA]
* glnG => PFLUOLIPICF709650 [glnA]
* Succinate/(S)-Malate/L-Aspartate is linked to PFLUOLIPICF706900 [dctB] (relation type not given)
* PFLUOLIPICF710130 [chpA] -> PFLUOLIPICF710110 [pilG] (phosphorylation)
* the complex of PFLUOLIPICF716660 [cheA] + PFLUOLIPICF707630 [mcp]/PFLUOLIPICF725490 [mcp]/PFLUOLIPICF726995 [mcp] -> PFLUOLIPICF716665 [cheB]/PFLUOLIPICF722770 [cheB]/PFLUOLIPICF723775 [cheBR] (phosphorylation)
* PFLUOLIPICF716665 [cheB]/PFLUOLIPICF722770 [cheB]/PFLUOLIPICF723775 [cheBR] -| PFLUOLIPICF707630 [mcp]/PFLUOLIPICF725490 [mcp]/PFLUOLIPICF726995 [mcp] (demethylation)
* PFLUOLIPICF714975 [cheR]/PFLUOLIPICF723775 [cheBR] -> PFLUOLIPICF707630 [mcp]/PFLUOLIPICF725490 [mcp]/PFLUOLIPICF726995 [mcp] (methylation)
* PFLUOLIPICF721620 [parR] =| PFLUOLIPICF723010 [oprD]
* PFLUOLIPICF728280 [sagS] -> PFLUOLIPICF716570 [hptB] (phosphorylation)

Genes
* narH (PFLUOLIPICF720880): nitrate reductase / nitrite oxidoreductase, beta subunit [K00371; EC 1.7.5.1, 1.7.99.-]
* PFLUOLIPICF715860: cytochrome oxidase subunit I [K00404; EC 7.1.1.9]
* PFLUOLIPICF715835: peptidase S41 [K00405]
* PFLUOLIPICF715825: cytochrome CBB3 [K00406]
* PFLUOLIPICF715845: cytochrome CBB3 [K00406]
* PFLUOLIPICF715830: cytochrome oxidase [K00407]
* PFLUOLIPICF714975: chemotaxis protein CheR [K00575; EC 2.1.1.80]
* PFLUOLIPICF705105: acetyl-CoA acetyltransferase [K00626; EC 2.3.1.9]
* PFLUOLIPICF715330: 3-ketoacyl-CoA thiolase [K00626; EC 2.3.1.9]
* PFLUOLIPICF721410: acetyl-CoA acetyltransferase [K00626; EC 2.3.1.9]
* PFLUOLIPICF722810: acetyl-CoA acetyltransferase [K00626; EC 2.3.1.9]
* PFLUOLIPICF726840: acetyl-CoA acetyltransferase [K00626; EC 2.3.1.9]
* glnD (PFLUOLIPICF702035): [protein-PII] uridylyltransferase [K00990; EC 2.7.7.59]
* PFLUOLIPICF727695: alkaline phosphatase [K01113; EC 3.1.3.1]
* ampC (PFLUOLIPICF721690): beta-lactamase class C [K01467; EC 3.5.2.6]
* PFLUOLIPICF709650: glutamine synthetase [K01915; EC 6.3.1.2]
* PFLUOLIPICF707915: cytochrome B561 [K02259; EC 1.17.99.9]
* PFLUOLIPICF708240: chromosomal replication initiation protein [K02313]
* PFLUOLIPICF714960: anti-sigma-28 factor FlgM [K02398]
* PFLUOLIPICF705805: flagellar motor protein MotA [K02556]
* PFLUOLIPICF705135: pilin [K02651]
* PFLUOLIPICF710110: pilus response regulator PilG [K02657]
* PFLUOLIPICF707630: chemotaxis protein [K03406]
* PFLUOLIPICF725490: methyl-accepting chemotaxis protein [K03406]
* PFLUOLIPICF726995: methyl-accepting chemotaxis protein [K03406]
* PFLUOLIPICF716660: chemotaxis protein CheA [K03407; EC 2.7.13.3]
* PFLUOLIPICF716665: chemotaxis protein CheY [K03412; EC 3.1.1.61, 3.5.1.44]
* PFLUOLIPICF722770: chemotaxis protein CheB [K03412; EC 3.1.1.61, 3.5.1.44]
* PFLUOLIPICF717085: carbon storage regulator [K03563]
* PFLUOLIPICF710130: sensor histidine kinase [K06596]
* PFLUOLIPICF710135: chemotaxis protein [K06598]
* PFLUOLIPICF701320: iron dicitrate transporter FecR [K07165]
* PFLUOLIPICF703110: sugar ABC transporter substrate-binding protein [K07165]
* PFLUOLIPICF710715: amino acid ABC transporter substrate-binding protein [K07165]
* PFLUOLIPICF713765: glycerol-3-phosphate ABC transporter substrate-binding protein [K07165]
* PFLUOLIPICF720365: amino acid ABC transporter substrate-binding protein [K07165]
* PFLUOLIPICF720700: iron dicitrate transport regulator FecR [K07165]
* PFLUOLIPICF727115: peptide ABC transporter substrate-binding protein [K07165]
* PFLUOLIPICF723490: two-component system, OmpR family, response regulator VicR [K07668]
* PFLUOLIPICF720245: chemotaxis protein CheY [K07678; EC 2.7.13.3]
* glnG (PFLUOLIPICF706605): two-component system, NtrC family, nitrogen regulation response regulator GlnG [K07712]
* PFLUOLIPICF700325: LuxR family transcriptional regulator [K07782]
* PFLUOLIPICF713170: cytochrome C [K08738]
* PFLUOLIPICF702670: ABC transporter [K10001]
* artP (PFLUOLIPICF702685): glutamate/aspartate transport system ATP-binding protein [K10004; EC 7.4.2.1]
* PFLUOLIPICF706900: ATPase [K10125; EC 2.7.13.3]
* PFLUOLIPICF700760: cyclic nucleotide-binding protein [K10914]
* PFLUOLIPICF707250: Crp/Fnr family transcriptional regulator [K10914]
* PFLUOLIPICF711090: transcriptional regulator [K10914]
* PFLUOLIPICF716515: ATPase AAA [K10941]
* PFLUOLIPICF716525: Fis family transcriptional regulator [K10943]
* PFLUOLIPICF715045: C4-dicarboxylate ABC transporter [K11103]
* PFLUOLIPICF721530: C4-dicarboxylate ABC transporter [K11103]
* PFLUOLIPICF713150: histidine kinase [K11354; EC 2.7.13.3]
* PFLUOLIPICF721680: C4-dicarboxylate ABC transporter [K11689]
* PFLUOLIPICF702270: chemotaxis protein [K13487]
* PFLUOLIPICF722780: chemotaxis protein CheY [K13589]
* PFLUOLIPICF723775: chemotaxis protein [K13924; EC 2.1.1.80, 3.1.1.61]
* PFLUOLIPICF704140: sensor histidine kinase [K15011; EC 2.7.13.3]
* PFLUOLIPICF721620: transcriptional regulator [K18073]
* PFLUOLIPICF723010: porin [K18093; EC 3.4.21.-]
* PFLUOLIPICF728280: histidine kinase [K20973; EC 2.7.13.3]
* PFLUOLIPICF716570: sensor histidine kinase [K20976]
* PFLUOLIPICF707555: RNA polymerase sigma factor [K23514]
* PFLUOLIPICF710720: RNA polymerase sigma factor [K23514]
* PFLUOLIPICF727205: RNA polymerase sigma factor [K23514]

The pathway described above: Two-component system - Pseudomonas simiae PICF7
KEGG pathway pff02020
Class: Environmental Information Processing > Signal transduction
